# Valine, leucine and isoleucine biosynthesis - Mucilaginibacter sp. 21P
KEGG pathway mug00290
Organism: Mucilaginibacter sp. 21P (Prokaryotes > Bacteria > Bacteroidota > Mucilaginibacter)
Genes are placed on KEGG's reference pathway by orthology. The organism may not use every step.
Only part of this genome's gene assignments is listed here.
Class: Metabolism > Amino acid metabolism

Valine/isoleucine biosynthesis, pyruvate => valine / 2-oxobutanoate => isoleucine (module M00019, complete in this genome):
1. Pyruvate => (S)-2-Acetolactate. (S)-2-Acetolactate + CO2 <=> 2 Pyruvate (R00226, EC 2.2.1.6). Catalysed by acetolactate synthase I/III small subunit: ilvN (INP83_08295).
2. (S)-2-Acetolactate <=> 3-Hydroxy-3-methyl-2-oxobutanoic acid (R05071, EC 1.1.1.86). Catalysed by ketol-acid reductoisomerase: ilvC (INP83_08290).
3. 3-Hydroxy-3-methyl-2-oxobutanoic acid <=> (R)-2,3-Dihydroxy-3-methylbutanoate. (R)-2,3-Dihydroxy-3-methylbutanoate + NADP+ <=> 3-Hydroxy-3-methyl-2-oxobutanoic acid + NADPH + H+ (R04440, EC 1.1.1.86). Catalysed by ketol-acid reductoisomerase: ilvC.
Alternative to steps 2-3: (S)-2-Acetolactate => (R)-2,3-Dihydroxy-3-methylbutanoate. (R)-2,3-Dihydroxy-3-methylbutanoate + NADP+ <=> (S)-2-Acetolactate + NADPH + H+ (R04439, EC 1.1.1.86). Catalysed by ketol-acid reductoisomerase: ilvC.
4. (R)-2,3-Dihydroxy-3-methylbutanoate => 3-Methyl-2-oxobutanoic acid. (R)-2,3-Dihydroxy-3-methylbutanoate <=> 3-Methyl-2-oxobutanoic acid + H2O (R04441, EC 4.2.1.9). Catalysed by dihydroxy-acid dehydratase: ilvD (INP83_08305).
5. 3-Methyl-2-oxobutanoic acid => L-Valine. L-Valine + 2-Oxoglutarate <=> 3-Methyl-2-oxobutanoic acid + L-Glutamate (R01214, EC 2.6.1.42). Catalysed by branched-chain amino acid aminotransferase: INP83_01010.
6. New starting compound: 2-Oxobutanoate => (S)-2-Aceto-2-hydroxybutanoate. Pyruvate + 2-Oxobutanoate <=> (S)-2-Aceto-2-hydroxybutanoate + CO2 (R08648, EC 2.2.1.6). Catalysed by acetolactate synthase I/III small subunit: ilvN.
7. (S)-2-Aceto-2-hydroxybutanoate <=> (R)-3-Hydroxy-3-methyl-2-oxopentanoate (R05069, EC 1.1.1.86). Catalysed by ketol-acid reductoisomerase: ilvC.
8. (R)-3-Hydroxy-3-methyl-2-oxopentanoate <=> (R)-2,3-Dihydroxy-3-methylpentanoate. (R)-2,3-Dihydroxy-3-methylpentanoate + NADP+ <=> (R)-3-Hydroxy-3-methyl-2-oxopentanoate + NADPH + H+ (R05068, EC 1.1.1.86). Catalysed by ketol-acid reductoisomerase: ilvC.
9. (R)-2,3-Dihydroxy-3-methylpentanoate => (S)-3-Methyl-2-oxopentanoic acid. (R)-2,3-Dihydroxy-3-methylpentanoate <=> (S)-3-Methyl-2-oxopentanoic acid + H2O (R05070, EC 4.2.1.9). Catalysed by dihydroxy-acid dehydratase: ilvD.
10. (S)-3-Methyl-2-oxopentanoic acid => L-Isoleucine. L-Isoleucine + 2-Oxoglutarate <=> (S)-3-Methyl-2-oxopentanoic acid + L-Glutamate (R02199, EC 2.6.1.42). Catalysed by branched-chain amino acid aminotransferase: INP83_01010.

Leucine biosynthesis, 2-oxoisovalerate => 2-oxoisocaproate (module M00432, complete in this genome):
1. 3-Methyl-2-oxobutanoic acid + Acetyl-CoA => alpha-Isopropylmalate. Reaction R01213.
2. alpha-Isopropylmalate <=> (2R,3S)-3-Isopropylmalate. alpha-Isopropylmalate <=> 2-Isopropylmaleate + H2O (R03968, EC 4.2.1.33). Catalysed by 3-isopropylmalate/(R)-2-methylmalate dehydratase large subunit: leuC (INP83_08285); 3-isopropylmalate/(R)-2-methylmalate dehydratase small subunit: leuD (INP83_08275). Then: (2R,3S)-3-Isopropylmalate <=> 2-Isopropylmaleate + H2O (R04001, EC 4.2.1.33). Catalysed by 3-isopropylmalate/(R)-2-methylmalate dehydratase large subunit: leuC; 3-isopropylmalate/(R)-2-methylmalate dehydratase small subunit: leuD.
3. (2R,3S)-3-Isopropylmalate => 4-Methyl-2-oxopentanoate. (2R,3S)-3-Isopropylmalate + NAD+ <=> (2S)-2-Isopropyl-3-oxosuccinate + NADH + H+ (R04426, EC 1.1.1.85). Catalysed by 3-isopropylmalate dehydrogenase: leuB (INP83_08265). Then: 4-Methyl-2-oxopentanoate + CO2 <=> (2S)-2-Isopropyl-3-oxosuccinate (R01652). Non-enzymatic.

Isoleucine biosynthesis, pyruvate => 2-oxobutanoate (module M00535, partly present):
1. Pyruvate => (R)-2-Methylmalate. Reaction R07399.
2. (R)-2-Methylmalate => 2-Methylmaleate. (R)-2-Methylmalate <=> 2-Methylmaleate + H2O (R03896, EC 4.2.1.35). Catalysed by 3-isopropylmalate/(R)-2-methylmalate dehydratase large subunit: leuC; 3-isopropylmalate/(R)-2-methylmalate dehydratase small subunit: leuD.
3. 2-Methylmaleate => D-erythro-3-Methylmalate. 2-Methylmaleate + H2O <=> D-erythro-3-Methylmalate (R03898, EC 4.2.1.35). Catalysed by 3-isopropylmalate/(R)-2-methylmalate dehydratase large subunit: leuC; 3-isopropylmalate/(R)-2-methylmalate dehydratase small subunit: leuD.
4. D-erythro-3-Methylmalate => 2-Oxobutanoate. 2-Oxobutanoate + CO2 + NADH + H+ <=> D-erythro-3-Methylmalate + NAD+ (R00994, EC 1.1.1.85). Catalysed by 3-isopropylmalate dehydrogenase: leuB.

Further reactions:
L-Threonine => 2-Oxobutanoate. L-Threonine <=> 2-Oxobutanoate + Ammonia (R00996, EC 4.3.1.19). Catalysed by threonine dehydratase: ilvA (INP83_08250).
L-Leucine <=> 4-Methyl-2-oxopentanoate. L-Leucine + 2-Oxoglutarate <=> 4-Methyl-2-oxopentanoate + L-Glutamate (R01090, EC 2.6.1.42). Catalysed by branched-chain amino acid aminotransferase: INP83_01010.

Modules complete in this genome:
Valine/isoleucine biosynthesis, pyruvate => valine / 2-oxobutanoate => isoleucine (M00019)
Isoleucine biosynthesis, threonine => 2-oxobutanoate => isoleucine (M00570)
Leucine biosynthesis, 2-oxoisovalerate => 2-oxoisocaproate (M00432)
